D-Arginine and D-ornithine metabolism in Ruminococcaceae bacterium UBA1821 / [Clostridium] sp. CAG:678 (metagenomic species pangenome msp_0762)
Subsystem of Gut microbiome atlas model msp_0762, a genome-scale metabolic model of Ruminococcaceae bacterium UBA1821 / [Clostridium] sp. CAG:678 (metagenomic species pangenome msp_0762). It holds 3 reactions.
The model file names no subsystems; reactions are grouped by the subsystem or pathway that their identifiers have in BiGG, VMH, KEGG or MetaCyc, so a group may be only a fragment of its pathway.

- H2O + NADP + 2,4-Diaminopentanoate ⇌ NADPH + NH3 + H+ + 2-Amino-4-oxopentanoate in the cytosol. D-threo-2,4-diaminopentanoate:NADP+ oxidoreductase(phosphorylating) (EC 1.2.1.12, 1.4.1.12), no gene assigned.
- D-Ornithine + 2-Oxo acid ⇌ H+ + 2-Oxo-5-aminovalerate + D-Amino acid in the cytosol. D-Ornithine:2-oxoglutarate aminotransferase (EC 2.6.1.21), no gene assigned.
- D-Arginine + 2-Oxo acid ⇌ H+ + 2-Oxo-5-guanidinopentanoate + D-Amino acid in the cytosol. D-Arginine:2-oxoglutarate aminotransferase (EC 2.6.1.21), no gene assigned.